One subsystem of SGB_006 (petemeng/metagenomics-best-practices), a genome-scale metabolic model of an organism or community that the file does not name: 3 reactions.

1. ATP:D-fructose 6-phosphotransferase, EC 2.7.1.4
   ATP + D-Fructose → H+ + ADP + D-fructose-6-phosphate  (cytosol)

2. ATP:D-fructose 6-phosphotransferase, EC 2.7.1.4
   ATP + D-Fructose → H+ + ADP + 6-O-phosphonato-beta-D-fructofuranose  (cytosol)

3. ATP:D-fructose 6-phosphotransferase, EC 2.7.1.4
   ATP + FRUCTOSE → H+ + ADP + 6-O-phosphonato-beta-D-fructofuranose  (cytosol)

Subsystem: sucrose degradation VII (sucrose 3-dehydrogenase)